One subsystem of Core_model_1_0_0_alpha (Subasree514/Flux_Simulations), a genome-scale metabolic model of an organism or community that the file does not name: 3 reactions.

- ACETYL-GLU + ATP -> N-ACETYL-GLUTAMYL-P + ADP in the plastid. ACETYLGLUTKIN-RXN:Acetylglutamate kinase (EC 2.7.2.8), no gene assigned.
- H+ + N-ACETYL-GLUTAMYL-P + NADPH -> NADP + Pi + N-acetyl-L-glutamate 5-semialdehyde in the plastid. N-ACETYLGLUTPREDUCT-RXN:N-acetyl-γ-glutamyl-phosphate reductase (EC 1.2.1.38), no gene assigned.
- L-Glutamate + N-acetyl-L-glutamate 5-semialdehyde -> N-ALPHA-ACETYLORNITHINE + 2-KETOGLUTARATE in the plastid. ACETYLORNTRANSAM-RXN:Acetylornithine aminotransferase (EC 2.6.1.11), no gene assigned.

Subsystem: L-ornithine biosynthesis I